AGORA2 Faecalibacterium prausnitzii SL3 3: Nucleotide salvage pathway
Organism: Faecalibacterium prausnitzii SL3 3
4 reactions and 3 genes.

1. Adenine Phosphoribosyltransferase, EC 2.4.2.7, 2.4.2.8
   Adenine + 5-Phospho-alpha-D-ribose 1-diphosphate → AMP + Diphosphate  (cytosol)
   Genes: g.2830.peg.2591

2. Guanine Phosphoribosyltransferase, EC 2.4.2.22, 2.4.2.7, 2.4.2.8
   Guanine + 5-Phospho-alpha-D-ribose 1-diphosphate → GMP + Diphosphate  (cytosol)
   Genes: g.2830.peg.1552

3. Hypoxanthine Phosphoribosyltransferase (Hypoxanthine), EC 2.4.2.8
   Hypoxanthine + 5-Phospho-alpha-D-ribose 1-diphosphate → IMP + Diphosphate  (cytosol)
   Genes: g.2830.peg.1552

4. uracil phosphoribosyltransferase, EC 2.4.2.9
   5-Phospho-alpha-D-ribose 1-diphosphate + uracil → Diphosphate + UMP  (cytosol)
   Genes: g.2830.peg.2242 and unknown gene